Reactions with no subsystem in an organism or community that the file does not name
Subsystem of SRR9205879.asm1 (Gibbons-Lab/2021_microbiome_course_data), a genome-scale metabolic model of an organism or community that the file does not name. It holds 47 reactions and 34 genes.

1. Aryl alcohol dehydrogenase
   NADH + Phenylacetaldehyde <-> NAD+ + Phenylethyl alcohol  (cytosol)

2. Phosphoadenylyl selenate reductase  thioredoxin
   3'-Phosphoadenylylselenate + Reduced thioredoxin -> 2 H+ + Adenosine 3',5'-bisphosphate + Selenite + Oxidized thioredoxin  (cytosol)
   Genes: k141_49_213 or k141_55_250

3. Phosphomethylpyrimidine synthase
   5-amino-1-(5-phospho-D-ribosyl)imidazole + S-Adenosyl-L-methionine -> 4-Amino-2-methyl-5-phosphomethylpyrimidine + Carbon monoxide + 5'-Deoxyadenosine + Formate + H+ + L-Methionine  (cytosol)
   Genes: k141_46_35

4. 4-amino-5-hydroxymethyl-2-methylpyrimidine 5-phosphotransferase (ATP)
   4-Amino-2-methyl-5-phosphomethylpyrimidine + ATP -> 2-Methyl-4-amino-5-hydroxymethylpyrimidine diphosphate + ADP + H+  (cytosol)

5. Biomass reaction
   0.000223 10-Formyltetrahydrofolate + 0.513689 L-Alanine + 0.000223 S-Adenosyl-L-methionine + 0.295792 L-Arginine + 0.241055 L-Asparagine + 0.241055 L-Aspartate + 54.1248 ATP + 0.005205 Calcium + 0.005205 Chloride + 0.000576 CoA + 0.0001 Co2+ + 0.133508 CTP + 0.000709 Copper + 0.09158 L-Cysteine + 0.026166 DATP + 0.027017 DCTP + 0.027017 DGTP + 0.026166 DTTP + 0.000223 FAD + 0.006715 Fe2+ + 0.007808 Iron (Fe3+) + 0.26316 L-Glutamine + 0.26316 L-Glutamate + 0.612638 Glycine + 0.215096 GTP + 48.6015 H2O + 0.094738 L-Histidine + 0.290529 L-Isoleucine + 0.195193 Potassium + 0.450531 L-Leucine + 0.343161 L-Lysine + 0.153686 L-Methionine + 0.008675 Magnesium + 0.000223 5,10-Methylenetetrahydrofolate + 0.000691 Manganese + 0.0001 Menaquinol 8 + 0.001831 NAD+ + 0.000447 NADP+ + 0.185265 L-Phenylalanine + 0.221055 L-Proline + 0.000223 Pyridoxal 5'-phosphate + 0.000223 Riboflavin C17H20N4O6 + 0.215792 L-Serine + 0.004338 Sulfate + 0.000223 5,6,7,8-Tetrahydrofolate + 0.000223 Thiamine diphosphate + 0.253687 L-Threonine + 0.056843 L-Tryptophan + 0.137896 L-Tyrosine + 0.1 Undecaprenyl-diphospho-N-acetylmuramoyl-(N-acetylglucosamine)-L-ala-D-glu-meso-2,6-diaminopimeloyl-D-ala-D-ala + 0.144104 UTP + 0.423162 L-Valine + 0.000341 Zinc -> 53.95 ADP + 53.95 H+ + 53.9457 Phosphate + 0.773903 Diphosphate  (cytosol)

6. Anthranilate synthase (NH3)
   Chorismate + Ammonia -> Anthranilate + H2O + Pyruvate  (cytosol)
   Genes: k141_10_79 and k141_10_80

7. Pyruvate acetaldehydetransferase (decarboxylating)
   2 H+ + Pyruvate + Thiamine diphosphate -> 2-(alpha-Hydroxyethyl)thiamine diphosphate + CO2  (cytosol)
   Genes: k141_14_231 and k141_45_42

8. 2-aceto-2-hydroxybutanoate synthase
   2-(alpha-Hydroxyethyl)thiamine diphosphate + 2-Oxobutanoate -> (S)-2-Aceto-2-hydroxybutanoate + H+ + Thiamine diphosphate  (cytosol)
   Genes: k141_14_231 and k141_45_42

9. PDC
   2-(alpha-Hydroxyethyl)thiamine diphosphate <-> Acetaldehyde + Thiamine diphosphate  (cytosol)

10. Acetolactate synthase
   2-(alpha-Hydroxyethyl)thiamine diphosphate + Pyruvate -> (S)-2-Acetolactate + H+ + Thiamine diphosphate  (cytosol)
   Genes: k141_14_231 and k141_45_42

11. L-alanine dehydrogenase
   2 H+ + NADH + Ammonia + Pyruvate -> L-Alanine + H2O + NAD+  (cytosol)
   Genes: k141_38_4

12. L-aspartate oxidase (deaminating; oxaloacetate)
   L-Aspartate + H2O + O2 -> Hydrogen peroxide + H+ + Ammonia + Oxaloacetate  (cytosol)
   Genes: k141_8_15

13. Catalase  periplasm
   2 Hydrogen peroxide -> 2 H2O + O2  (periplasm)
   Genes: k141_38_169

14. CTP synthase (NH3)
   ATP + Ammonia + UTP -> ADP + CTP + H+ + Phosphate  (cytosol)
   Genes: k141_10_26

15. FGFT
   N2-Formyl-N1-(5-phospho-D-ribosyl)glycinamide + 2 H+ + 5,6,7,8-Tetrahydrofolate -> N1-(5-Phospho-D-ribosyl)glycinamide + H2O + 5,10-Methenyltetrahydrofolate  (cytosol)
   Genes: k141_28_15 or k141_64_164

16. Flavodoxin reductase (NADPH), EC 1.19.1.1
   Flavodoxin (oxidized) - obsolete + H+ + NADPH -> Flavodoxin (reduced) - obsolete + NADP+  (cytosol)
   Genes: k141_10_94 or k141_12_70
   KEGG R11485; MetaNetX MNXR99598

17. Aldose 1 epimerase
   D-Galactose <-> Alpha D galactose  (cytosol)
   Genes: k141_59_51

18. Galactokinase
   Alpha D galactose + ATP -> ADP + Alpha-D-Galactose 1-phosphate + H+  (cytosol)
   Genes: k141_12_90

19. Glutamine synthetase
   ATP + L-Glutamate + Ammonia -> ADP + L-Glutamine + Phosphate  (cytosol)
   Genes: k141_11_70 or k141_64_32

20. Glutamyl tRNA synthetase
   ATP + L-Glutamate + TRNA (Glu) -> AMP + L-Glutamyl-tRNA(Glu) + Diphosphate  (cytosol)
   Genes: k141_21_73

21. Glutaredoxin reductase, EC 1.8.4.2
   Glutaredoxin (oxidized) + 2 Reduced glutathione -> Glutaredoxin (reduced) + Oxidized glutathione  (cytosol)
   MetaNetX MNXR100431

22. Histidinol dehydrogenase
   L-Histidinol + NAD+ -> 2 H+ + L-Histidinal + NADH  (cytosol)
   Genes: k141_55_264

23. Histidinal dehydrogenase
   H2O + L-Histidinal + NAD+ -> H+ + L-Histidine + NADH  (cytosol)
   Genes: k141_55_264

24. 2C-methyl-D-erythritol 2,4 cyclodiphosphate dehydratase (FRDX)
   2-C-methyl-D-erythritol 2,4-cyclodiphosphate + 2 Reduced ferredoxin + H+ -> 2 Oxidized ferredoxin + 1-hydroxy-2-methyl-2-(E)-butenyl 4-diphosphate + H2O  (cytosol)
   Genes: k141_59_31

25. NADH peroxidase, EC 1.11.1.1
   Hydrogen peroxide + H+ + NADH -> 2 H2O + NAD+  (cytosol)
   Genes: k141_49_340 or (k141_38_156 and k141_38_157)
   Rhea 18509, 18510; KEGG R00090; MetaNetX MNXR101879

26. NADH oxidase, EC 1.6.3.1, 1.6.3.3
   H+ + NADH + O2 -> Hydrogen peroxide + NAD+  (cytosol)
   Genes: k141_49_340
   Rhea 11264, 11265; KEGG R07171; MetaNetX MNXR102010

27. Naphthoate synthase a
   H+ + O-Succinylbenzoyl-CoA -> 1,4-Dihydroxy-2-naphthoyl-CoA + H2O  (cytosol)
   Genes: k141_38_105

28. Naphthoate synthase b
   1,4-Dihydroxy-2-naphthoyl-CoA + H2O -> CoA + 1,4-Dihydroxy-2-naphthoate + H+  (cytosol)

29. Pyrodoxine-5-phosphate synthase a
   NAD+ + O-Phospho-4-hydroxy-L-threonine -> 2-Amino-3-oxo-4-phosphonooxybutyrate + H+ + NADH  (cytosol)
   Genes: k141_11_32

30. Pyrodoxine-5-phosphate synthase b
   2-Amino-3-oxo-4-phosphonooxybutyrate + H+ -> 3-Amino-2-oxopropyl phosphate + CO2  (cytosol)

31. Pyrodoxine-5-phosphate synthase c
   3-Amino-2-oxopropyl phosphate + 1-deoxy-D-xylulose 5-phosphate <-> 2 H2O + H+ + Pyridoxine 5'-phosphate + Phosphate  (cytosol)
   Genes: k141_2_2

32. Phosphonate hydrogenase (periplasm)
   H2O + Phosphonate -> Hydrogen + Phosphate  (periplasm)
   Genes: k141_31_8
   Rhea 29451, 29452; MetaNetX MNXR103149

33. Prenyl transferase
   Farnesyl diphosphate + 4 Isopentenyl diphosphate -> All-trans-Heptaprenyl diphosphate + 4 Diphosphate  (cytosol)
   Genes: k141_1_17

34. Thiazole phosphate synthesis
   S-Adenosyl-L-methionine + ATP + L-Cysteine + 1-deoxy-D-xylulose 5-phosphate + NADPH + L-Tyrosine -> 4-Methyl-5-(2-phosphoethyl)-thiazole + L-Alanine + AMP + CO2 + 4-Cresol + 5'-Deoxyadenosine + 2 H2O + H+ + L-Methionine + NADP+ + Diphosphate  (cytosol)
   Genes: k141_46_36

35. Tryptophan synthase
   C'-(3-Indolyl)-glycerol 3-phosphate -> Glyceraldehyde 3-phosphate + Indole  (cytosol)
   Genes: k141_10_78 and k141_10_84

36. Tryptophan synthase
   Indole + L-Serine <-> H2O + L-Tryptophan  (cytosol)
   Genes: k141_10_78 and k141_10_84

37. Aromatic amino acid aminotransferase phenylalanine
   Indolepyruvate + L-Phenylalanine <-> Phenylpyruvate + L-Tryptophan  (cytosol)
   Genes: k141_49_318

38. Aromatic amino acid aminotransferase phenylalanine
   4-Methyl-2-oxopentanoate + L-Phenylalanine <-> L-Leucine + Phenylpyruvate  (cytosol)
   Genes: k141_49_318

39. Aromatic amino acid aminotransferase tryptophan
   4-Methyl-2-oxopentanoate + L-Tryptophan <-> Indolepyruvate + L-Leucine  (cytosol)
   Genes: k141_49_318

40. Aromatic amino acid aminotransferase tryptophan
   (S)-3-Methyl-2-oxopentanoate + L-Tryptophan <-> L-Isoleucine + Indolepyruvate  (cytosol)
   Genes: k141_49_318

41. Aromatic amino acid aminotransferase phenylalanine
   (S)-3-Methyl-2-oxopentanoate + L-Phenylalanine <-> L-Isoleucine + Phenylpyruvate  (cytosol)
   Genes: k141_49_318

42. Aromatic amino acid aminotransferase tyrosine
   (S)-3-Methyl-2-oxopentanoate + L-Tyrosine <-> 3-(4-Hydroxyphenyl)pyruvate + L-Isoleucine  (cytosol)
   Genes: k141_49_318

43. Aromatic amino acid aminotransferase tyrosine
   4-Methyl-2-oxopentanoate + L-Tyrosine <-> 3-(4-Hydroxyphenyl)pyruvate + L-Leucine  (cytosol)
   Genes: k141_49_318

44. Aromatic amino acid aminotransferase tyrosine
   Phenylpyruvate + L-Tyrosine <-> 3-(4-Hydroxyphenyl)pyruvate + L-Phenylalanine  (cytosol)
   Genes: k141_49_318

45. Aromatic amino acid aminotransferase tyrosine
   Indolepyruvate + L-Tyrosine <-> 3-(4-Hydroxyphenyl)pyruvate + L-Tryptophan  (cytosol)
   Genes: k141_49_318

46. Glycine oxidoreductase (NADH)
   Glyoxylate + 2 H+ + NADH + Ammonia -> Glycine + H2O + NAD+  (cytosol)
   Genes: k141_38_4

47. Glycine oxidase
   Glycine + H2O + O2 -> Glyoxylate + Hydrogen peroxide + H+ + Ammonia  (cytosol)
   Genes: k141_46_36